# Cardiolipin Biosynthesis CL(i-14:0/i-12:0/i-17:0/18:2(9Z,11Z)) (SMP0061844, PW062796)

Organism: Homo sapiens
Category: Disease

## Description
Cardiolipin (CL) is an important component of the inner mitochondrial membrane where it constitutes about 20% of the total lipid composition. It is essential for the optimal function of numerous enzymes that are involved in mitochondrial energy metabolism. (Wikipedia) Cardiolipin biosynthesis occurs mainly in the mitochondria, but there also exists an alternative synthesis route for CDP-diacylglycerol that takes place in the endoplasmic reticulum. This second route may supplement this pathway. All membrane-localized enzymes are coloured dark green in the image. First, dihydroxyacetone phosphate (or glycerone phosphate) from glycolysis is used by the cytosolic enzyme glycerol-3-phosphate dehydrogenase [NAD(+)] to synthesize sn-glycerol 3-phosphate. Second, the mitochondrial outer membrane enzyme glycerol-3-phosphate acyltransferase esterifies an acyl-group to the sn-1 position of sn-glycerol 3-phosphate to form 1-acyl-sn-glycerol 3-phosphate (lysophosphatidic acid or LPA). Third, the enzyme 1-acyl-sn-glycerol-3-phosphate acyltransferase converts LPA into phosphatidic acid (PA or 1,2-diacyl-sn-glycerol 3-phosphate) by esterifying an acyl-group to the sn-2 position of the glycerol backbone. PA is then transferred to the inner mitochondrial membrane to continue cardiolipin synthesis. Fourth, magnesium-dependent phosphatidate cytidylyltransferase catalyzes the conversion of PA into CDP-diacylglycerol. Fifth, CDP-diacylglycerol--glycerol-3-phosphate 3-phosphatidyltransferase synthesizes phosphatidylglycerophosphate (PGP). Sixth, phosphatidylglycerophosphatase and protein-tyrosine phosphatase dephosphorylates PGP to form phosphatidylglycerol (PG). Last, cardiolipin synthase catalyzes the synthesis of cardiolipin by transferring a phosphatidyl group from a second CDP-diacylglycerol to PG. It requires a divalent metal cation cofactor. Newly synthesized cardiolipins undergo remodeling, a process carried out by the enzyme tafazzin. A mutated tafazzin gene disrupts this post-synthetic remodeling and causes Barth syndrome (BTHS), an X-linked human disease (PMID: 16973164). BTHS patients seem to lack acyl specificity and consequently, many potential cardiolipin species can exist (PMID: 16226238).

## Reactions
1. NADH + Dihydroxyacetone phosphate + Hydrogen Ion => NAD + Glycerol 3-phosphate; catalysed by Glycerol-3-phosphate dehydrogenase [NAD(+)], cytoplasmic (GPD1)
2. Isotetradecanoyl-CoA + Glycerol 3-phosphate => Coenzyme A + LPA(i-14:0/0:0); catalysed by Glycerol-3-phosphate acyltransferase 1, mitochondrial (GPAM)
3. LPA(i-14:0/0:0) + Isododecanoyl-CoA => Coenzyme A + PA(i-14:0/i-12:0); catalysed by 1-acyl-sn-glycerol-3-phosphate acyltransferase epsilon (AGPAT5)
4. PA(i-14:0/i-12:0) + Cytidine triphosphate => CDP-DG(i-14:0/i-12:0) + Pyrophosphate; catalysed by Phosphatidate cytidylyltransferase 2 (CDS2); EC 2.7.7.41
5. CDP-DG(i-14:0/i-12:0) + Glycerol 3-phosphate => Cytidine monophosphate + PGP(i-14:0/i-12:0); catalysed by CDP-diacylglycerol--glycerol-3-phosphate 3-phosphatidyltransferase, mitochondrial (PGS1); EC 2.7.8.5
6. Water + PGP(i-14:0/i-12:0) => PG(i-14:0/i-12:0) + Phosphate; catalysed by Phosphatidylglycerophosphatase and protein-tyrosine phosphatase 1 (PTPMT1)
7. PG(i-14:0/i-12:0) + CDP-DG(i-17:0/18:2(9Z,11Z)) => Cytidine monophosphate + CL(i-14:0/i-12:0/i-17:0/18:2(9Z,11Z)); catalysed by Cardiolipin synthase (CRLS1)

## Linked pathways
Glycolysis via Dihydroxyacetone phosphate

## Proteins
Phosphatidate cytidylyltransferase 2 (CDS2, O95674); Cardiolipin synthase (CRLS1, Q9UJA2); CDP-diacylglycerol--glycerol-3-phosphate 3-phosphatidyltransferase, mitochondrial (PGS1, Q32NB8); Glycerol-3-phosphate acyltransferase 1, mitochondrial (GPAM, Q9HCL2); Glycerol-3-phosphate dehydrogenase [NAD(+)], cytoplasmic (GPD1, P21695); Phosphatidylglycerophosphatase and protein-tyrosine phosphatase 1 (PTPMT1, Q8WUK0); 1-acyl-sn-glycerol-3-phosphate acyltransferase epsilon (AGPAT5, Q9NUQ2)

## Metabolites
CDP-DG(i-14:0/i-12:0); CDP-DG(i-17:0/18:2(9Z,11Z)); CL(i-14:0/i-12:0/i-17:0/18:2(9Z,11Z)); Coenzyme A; Cytidine monophosphate; Cytidine triphosphate; Dihydroxyacetone phosphate; Glycerol 3-phosphate; Hydrogen Ion; Isododecanoyl-CoA; Isotetradecanoyl-CoA; LPA(i-14:0/0:0); NAD; NADH; PA(i-14:0/i-12:0); PG(i-14:0/i-12:0); PGP(i-14:0/i-12:0); Phosphate; Pyrophosphate; Water

## References
PMID 16678169, PMID 21173190, PMID 22409430, PMID 18238778, PMID 16460752, PMID 24549054, PMID 7772607, PMID 14702039, PMID 17974005